# Cardiolipin Biosynthesis CL(18:0/18:1(9Z)/22:6(4Z,7Z,10Z,13Z,16Z,19Z)/18:2(9Z,12Z)) (SMP0290001)

Organism: Mus musculus
Category: Metabolite Pathway / Metabolic

## Summary
Cardiolipin (CL) is an important component of the inner mitochondrial membrane where it constitutes about 20% of the total lipid composition. It is essential for the optimal function of numerous enzymes that are involved in mitochondrial energy metabolism (Wikipedia). Cardiolipin biosynthesis occurs mainly in the mitochondria, but there also exists an alternative synthesis route for CDP-diacylglycerol that takes place in the endoplasmic reticulum. This second route may supplement this pathway. All membrane-localized enzymes are coloured dark green in the image. First, dihydroxyacetone phosphate (or glycerone phosphate) from glycolysis is used by the cytosolic enzyme glycerol-3-phosphate dehydrogenase [NAD(+)] to synthesize sn-glycerol 3-phosphate. Second, the mitochondrial outer membrane enzyme glycerol-3-phosphate acyltransferase esterifies an acyl-group to the sn-1 position of sn-glycerol 3-phosphate to form 1-acyl-sn-glycerol 3-phosphate (lysophosphatidic acid or LPA). Third, the enzyme 1-acyl-sn-glycerol-3-phosphate acyltransferase converts LPA into phosphatidic acid (PA or 1,2-diacyl-sn-glycerol 3-phosphate) by esterifying an acyl-group to the sn-2 position of the glycerol backbone. PA is then transferred to the inner mitochondrial membrane to continue cardiolipin synthesis. Fourth, magnesium-dependent phosphatidate cytidylyltransferase catalyzes the conversion of PA into CDP-diacylglycerol. Fifth, CDP-diacylglycerol--glycerol-3-phosphate 3-phosphatidyltransferase synthesizes phosphatidylglycerophosphate (PGP). Sixth, phosphatidylglycerophosphatase and protein-tyrosine phosphatase dephosphorylates PGP to form phosphatidylglycerol (PG). Last, cardiolipin synthase catalyzes the synthesis of cardiolipin by transferring a phosphatidyl group from a second CDP-diacylglycerol to PG. It requires a divalent metal cation cofactor.

## References
PMID 3027100, PMID 3755721, PMID 3015943, PMID 1721057, PMID 16682971, PMID 16141072